iMJC1_nov23 (hanepira/GSMM_iMJC1): Porphyrin and chlorophyll metabolism
Organism: Methylocystis parvus
32 reactions and 14 genes.
The model file names no subsystems; reactions are grouped by the subsystem or pathway that their identifiers have in BiGG, VMH, KEGG or MetaCyc, so a group may be only a fragment of its pathway.

reaction | equation | compartment | EC | gene rule | PMID
Uroporphyrinogen I carboxy-lyase | 4 H+ + UroporphyrinogenI <=> 4 CO2 + CoproporphyrinogenI | cytosol_0 | 4.1.1.37 | OGR47_18685 | -
cobalt-precorrin-4 methyltransferase | S-Adenosyl-L-methionine + Cobalt-precorrin 4 <=> S-Adenosyl-homocysteine + H+ + Cobalt-precorrin 5 | cytosol_0 | 2.1.1.133 | - | -
S-adenosyl-L-methionine:precorrin-4 C11 methyltransferase | S-Adenosyl-L-methionine + Precorrin 4 <=> S-Adenosyl-homocysteine + H+ + Precorrin 5 | cytosol_0 | 2.1.1.133 | - | -
porphobilinogen_synthase | 2 5-Aminolevulinate => 2 H2O + H+ + Porphobilinogen | cytosol_0 | 4.2.1.24 | OGR47_08415 | -
porphobilinogen 4 2 carboxyethyl 3 carboxymethylpyrrol 2 ylmethyltransferase hydrolysing | H2O + 4 Porphobilinogen => 4 NH3 + Hydroxymethylbilane | cytosol_0 | 2.5.1.61, 4.3.1.8 | - | -
Hydroxymethylbilane hydro-lyase(cyclizing) | Hydroxymethylbilane <=> H2O + UroporphyrinogenIII | cytosol_0 | 4.2.1.75 | OGR47_09625 | -
Uroporphyrinogen-III carboxy-lyase | 4 H+ + UroporphyrinogenIII <=> 4 CO2 + CoproporphyrinogenIII | cytosol_0 | 4.1.1.37 | OGR47_18685 | -
coproporphyrinogen III S adenosyl L methionine oxidoreductasedecarboxylating | 2 S-Adenosyl-L-methionine + CoproporphyrinogenIII <=> 2 CO2 + 2 L-Methionine + ProtoporphyrinogenIX + 2 5'-Deoxyadenosine | cytosol_0 | 1.3.98.3, 1.3.99.22 | - | -
Coproporphyrinogen:oxygen oxidoreductase(decarboxylating) | O2 + 2 H+ + CoproporphyrinogenIII <=> 2 H2O + 2 CO2 + ProtoporphyrinogenIX | cytosol_0 | 1.3.3.3 | OGR47_12375 | -
Protoporphyrinogen-IX:oxygen oxidoreductase | 3 O2 + 2 ProtoporphyrinogenIX => 6 H2O + 2 Protoporphyrin | cytosol_0 | 1.3.3.4 | - | -
protoheme ferro lyase protoporphyrin forming | Protoporphyrin + Fe2+ <=> Heme + 2 H+ | cytosol_0 | 4.99.1.1 | OGR47_16695 | -
protoheme IX farnesyltransferase | H2O + Heme + Farnesyldiphosphate <=> PPi + H+ + hemeO | cytosol_0 | 2.5.1.- | OGR47_03285 | -
L-threonine-O-3-phosphate carboxy-lyase | H+ + L-Threonine phosphate => CO2 + (R)-1-Aminopropan-2-yl phosphate | cytosol_0 | 4.1.1.81 | OGR47_17345 | -
adenosylcobyric acid:(R)-1-aminopropan-2-yl phosphate ligase | ATP + (R)-1-Aminopropan-2-yl phosphate + Adenosylcobyric acid <=> ADP + Phosphate + H+ + Adenosyl cobinamide phosphate | cytosol_0 | 6.3.1.10 | OGR47_14725 | -
Adenosyl cobinamide phosphate guanyltransferase | GTP + Adenosyl cobinamide phosphate <=> PPi + H+ + Adenosylcobinamide-GDP | cytosol_0 | 2.7.7.62 | - | -
Adenosylcobalamin 5'-phosphate synthase | alpha-Ribazole + Adenosylcobinamide-GDP <=> H+ + GMP + Calomide | cytosol_0 | 2.7.8.26 | - | -
rxn04413 | GTP + Adenosyl cobinamide <=> GDP + H+ + Adenosyl cobinamide phosphate | cytosol_0 | 2.7.1.156 | - | -
adenosylcobyric acid synthase (glutamine-hydrolysing) | 4 H2O + 4 ATP + 4 L-Glutamine + Adenosyl cobyrinate diamide <=> 4 ADP + 4 Phosphate + 4 L-Glutamate + 4 H+ + Adenosylcobyric acid | cytosol_0 | 6.3.5.10 | OGR47_17350 | -
L-Glutamate:tRNA(Glu) ligase (AMP-forming) | ATP + L-Glutamate + tRNA-Glu => PPi + AMP + H+ + L-Glutamyl-tRNA-Glu | cytosol_0 | 6.1.1.17, 6.1.1.24 | OGR47_11065 | -
cobyrinate L glutamine amido ligase ADP forming | 2 H2O + 2 ATP + 2 L-Glutamine + Cobyrinate <=> 2 ADP + 2 Phosphate + 2 L-Glutamate + 2 H+ + Cob(II)yrinate diamide | cytosol_0 | 6.3.5.11 | - | -
hydrogenobyrinic acid a c diamide cobalt cobalt ligase ADP forming | H2O + ATP + Co2+ + Hydrogenobyrinate diamide <=> ADP + Phosphate + 2 H+ + Cob(II)yrinate diamide | cytosol_0 | 6.6.1.2 | OGR47_00830 or OGR47_00155 | -
cob(II)yrinic acid-a,c-diamide:FMN oxidoreductase | FMNH2 + 2 Cob(II)yrinate diamide <=> FMN + 3 H+ + 2 Cob(I)yrinate diamide | cytosol_0 | 1.16.8.1 | - | -
adenosylcobyric acid:(R)-1-aminopropan-2-ol ligase (ADP-forming) | ATP + 1-Aminopropan-2-ol + Adenosylcobyric acid => ADP + Phosphate + H+ + Adenosyl cobinamide | cytosol_0 | 6.3.1.10 | - | -
ATP:cobinamide Cobeta-adenosyltransferase | ATP + H+ + Cobinamide <=> Triphosphate + Adenosyl cobinamide | cytosol_0 | 2.5.1.17 | - | -
adenosylcobinamide amidohydrolase | 1-Aminopropan-2-ol + Adenosylcobyric acid <=> H2O + Adenosyl cobinamide | cytosol_0 | 3.5.1.90 | - | -
precorrin-8X methylmutase | 2 H+ + Cobalt-precorrin 8 <=> Cobyrinate | cytosol_0 | 5.4.1.2, 5.4.99.60 | - | -
Nicotinate nucleotide dimethylbenzimidazole phospho D ribosyltransferase | Nicotinate ribonucleotide + Dimethylbenzimidazole <=> H+ + Niacin + alpha-Ribazole 5'-phosphate | cytosol_0 | 2.4.2.21 | OGR47_12685 | -
alpha-ribazole 5-phosphate phosphatase | H2O + alpha-Ribazole 5'-phosphate => Phosphate + alpha-Ribazole | cytosol_0 | 3.1.3.73 | - | -
S-Adenosyl-L-methionine:uroporphyrin-III C-methyltransferase | 2 H+ + Siroheme <=> Sirohydrochlorin + Fe2+ | cytosol_0 | 4.99.1.4 | - | -
Fe(II):oxygen oxidoreductase | O2 + 4 H+ + 4 Fe2+ => 2 H2O + 4 fe3 | cytosol_0 | 1.16.3.1 | - | -
Precorrin 8X 11,12-methylmutase | 3 H+ + Precorrin 8 <=> Hydrogenobyrinate | cytosol_0 | 5.4.1.2, 5.4.99.61 | OGR47_06025 | -
S-Adenosyl-L-methionine:uroporphyrin-III C-methyltransferase | NAD + Precorrin 2 => NADH + 2 H+ + Sirohydrochlorin | cytosol_0 | 1.3.1.76 | - | -